Model Exported from COBRA Toolbox (emilpaulitz/PCM): Lightreactions (part 14 of 14)
Organism: an organism or community that the file does not name
7 reactions and 120 genes.

(continued) ATIshikawa_1G51060 and ATIshikawa_2G45920 and ATIshikawa_4G20040 and ATIshikawa_4G36410 and ATIshikawa_5G62350 and AtCg00510 and AtCg00630 and AtCg01060) or (ATIshikawa_CG10530 and ATIshikawa_CG10670 and ATIshikawa_1G12090 and ATIshikawa_1G17260 and ATIshikawa_1G37180 and ATIshikawa_1G38110 and ATIshikawa_1G47890 and ATIshikawa_1G51060 and ATIshikawa_2G45920 and ATIshikawa_4G20040 and ATIshikawa_4G36410 and ATIshikawa_5G62350 and AtCg00510 and AtCg00630 and AtCg01060) or (ATIshikawa_CG10320 and ATIshikawa_CG10820 and ATIshikawa_1G12090 and ATIshikawa_1G17260 and ATIshikawa_1G37180 and ATIshikawa_1G38110 and ATIshikawa_1G47890 and ATIshikawa_1G51060 and ATIshikawa_2G45920 and ATIshikawa_4G20040 and ATIshikawa_4G36410 and ATIshikawa_5G62350 and AtCg00510 and AtCg00630 and AtCg01060) or (ATIshikawa_CG10470 and ATIshikawa_CG10660 and ATIshikawa_1G12090 and ATIshikawa_1G17260 and ATIshikawa_1G37180 and ATIshikawa_1G38110 and ATIshikawa_1G47890 and ATIshikawa_1G51060 and ATIshikawa_2G45920 and ATIshikawa_4G20040 and ATIshikawa_4G36410 and ATIshikawa_5G62350 and AtCg00510 and AtCg00630 and AtCg01060) or (ATIshikawa_CG10460 and ATIshikawa_CG10670 and ATIshikawa_1G12090 and ATIshikawa_1G17260 and ATIshikawa_1G37180 and ATIshikawa_1G38110 and ATIshikawa_1G47890 and ATIshikawa_1G51060 and ATIshikawa_2G45920 and ATIshikawa_4G20040 and ATIshikawa_4G36410 and ATIshikawa_5G62350 and AtCg00510 and AtCg00630 and AtCg01060) or (ATIshikawa_CG10320 and ATIshikawa_CG10810 and ATIshikawa_1G12090 and ATIshikawa_1G17260 and ATIshikawa_1G37180 and ATIshikawa_1G38110 and ATIshikawa_1G47890 and ATIshikawa_1G51060 and ATIshikawa_2G45920 and ATIshikawa_4G20040 and ATIshikawa_4G36410 and ATIshikawa_5G62350 and AtCg00510 and AtCg00630 and AtCg01060) or (ATIshikawa_CG10530 and ATIshikawa_CG10540 and ATIshikawa_1G12090 and ATIshikawa_1G17260 and ATIshikawa_1G37180 and ATIshikawa_1G38110 and ATIshikawa_1G47890 and ATIshikawa_1G51060 and ATIshikawa_2G45920 and ATIshikawa_4G20040 and ATIshikawa_4G36410 and ATIshikawa_5G62350 and AtCg00510 and AtCg00630 and AtCg01060) or (ATIshikawa_CG10470 and ATIshikawa_CG10530 and ATIshikawa_1G12090 and ATIshikawa_1G17260 and ATIshikawa_1G37180 and ATIshikawa_1G38110 and ATIshikawa_1G47890 and ATIshikawa_1G51060 and ATIshikawa_2G45920 and ATIshikawa_4G20040 and ATIshikawa_4G36410 and ATIshikawa_5G62350 and AtCg00510 and AtCg00630 and AtCg01060) or (ATIshikawa_CG10460 and ATIshikawa_CG10540 and ATIshikawa_1G12090 and ATIshikawa_1G17260 and ATIshikawa_1G37180 and ATIshikawa_1G38110 and ATIshikawa_1G47890 and ATIshikawa_1G51060 and ATIshikawa_2G45920 and ATIshikawa_4G20040 and ATIshikawa_4G36410 and ATIshikawa_5G62350 and AtCg00510 and AtCg00630 and AtCg01060) or (ATIshikawa_CG10320 and ATIshikawa_CG10670 and ATIshikawa_1G12090 and ATIshikawa_1G17260 and ATIshikawa_1G37180 and ATIshikawa_1G38110 and ATIshikawa_1G47890 and ATIshikawa_1G51060 and ATIshikawa_2G45920 and ATIshikawa_4G20040 and ATIshikawa_4G36410 and ATIshikawa_5G62350 and AtCg00510 and AtCg00630 and AtCg01060) or (ATIshikawa_CG10320 and ATIshikawa_CG10660 and ATIshikawa_1G12090 and ATIshikawa_1G17260 and ATIshikawa_1G37180 and ATIshikawa_1G38110 and ATIshikawa_1G47890 and ATIshikawa_1G51060 and ATIshikawa_2G45920 and ATIshikawa_4G20040 and ATIshikawa_4G36410 and ATIshikawa_5G62350 and AtCg00510 and AtCg00630 and AtCg01060) or (ATIshikawa_CG10460 and ATIshikawa_CG10470 and ATIshikawa_1G12090 and ATIshikawa_1G17260 and ATIshikawa_1G37180 and ATIshikawa_1G38110 and ATIshikawa_1G47890 and ATIshikawa_1G51060 and ATIshikawa_2G45920 and ATIshikawa_4G20040 and ATIshikawa_4G36410 and ATIshikawa_5G62350 and AtCg00510 and AtCg00630 and AtCg01060) or (ATIshikawa_CG10320 and ATIshikawa_CG10540 and ATIshikawa_1G12090 and ATIshikawa_1G17260 and ATIshikawa_1G37180 and ATIshikawa_1G38110 and ATIshikawa_1G47890 and ATIshikawa_1G51060 and ATIshikawa_2G45920 and ATIshikawa_4G20040 and ATIshikawa_4G36410 and ATIshikawa_5G62350 and AtCg00510 and AtCg00630 and AtCg01060) or (ATIshikawa_CG10320 and ATIshikawa_CG10530 and ATIshikawa_1G12090 and ATIshikawa_1G17260 and ATIshikawa_1G37180 and ATIshikawa_1G38110 and ATIshikawa_1G47890 and ATIshikawa_1G51060 and ATIshikawa_2G45920 and ATIshikawa_4G20040 and ATIshikawa_4G36410 and ATIshikawa_5G62350 and AtCg00510 and AtCg00630 and AtCg01060) or (ATIshikawa_CG10320 and ATIshikawa_CG10470 and ATIshikawa_1G12090 and ATIshikawa_1G17260 and ATIshikawa_1G37180 and ATIshikawa_1G38110 and ATIshikawa_1G47890 and ATIshikawa_1G51060 and ATIshikawa_2G45920 and ATIshikawa_4G20040 and ATIshikawa_4G36410 and ATIshikawa_5G62350 and AtCg00510 and AtCg00630 and AtCg01060) or (ATIshikawa_CG10320 and ATIshikawa_CG10460 and ATIshikawa_1G12090 and ATIshikawa_1G17260 and ATIshikawa_1G37180 and ATIshikawa_1G38110 and ATIshikawa_1G47890 and ATIshikawa_1G51060 and ATIshikawa_2G45920 and ATIshikawa_4G20040 and ATIshikawa_4G36410 and ATIshikawa_5G62350 and AtCg00510 and AtCg00630 and AtCg01060) or (ATIshikawa_CG10810 and ATIshikawa_CG11060 and ATIshikawa_1G12090 and ATIshikawa_1G17260 and ATIshikawa_1G37180 and ATIshikawa_1G38110 and ATIshikawa_1G51060 and ATIshikawa_2G20310 and ATIshikawa_2G45920 and ATIshikawa_3G25250 and ATIshikawa_4G20040 and ATIshikawa_5G62350 and AtCg00510 and AtCg00630 and AtCg01060) or (ATIshikawa_CG10810 and ATIshikawa_CG10950 and ATIshikawa_1G12090 and ATIshikawa_1G17260 and ATIshikawa_1G37180 and ATIshikawa_1G38110 and ATIshikawa_1G51060 and ATIshikawa_2G20310 and ATIshikawa_2G45920 and ATIshikawa_3G25250 and ATIshikawa_4G20040 and ATIshikawa_5G62350 and AtCg00510 and AtCg00630 and AtCg01060) or (ATIshikawa_CG10660 and ATIshikawa_CG11060 and ATIshikawa_1G12090 and ATIshikawa_1G17260 and ATIshikawa_1G37180 and ATIshikawa_1G38110 and ATIshikawa_1G51060 and ATIshikawa_2G20310 and ATIshikawa_2G45920 and ATIshikawa_3G25250 and ATIshikawa_4G20040 and ATIshikawa_5G62350 and AtCg00510 and AtCg00630 and AtCg01060) or (ATIshikawa_CG10810 and ATIshikawa_CG10820 and ATIshikawa_1G12090 and ATIshikawa_1G17260 and ATIshikawa_1G37180 and ATIshikawa_1G38110 and ATIshikawa_1G51060 and ATIshikawa_2G20310 and ATIshikawa_2G45920 and ATIshikawa_3G25250 and ATIshikawa_4G20040 and ATIshikawa_5G62350 and AtCg00510 and AtCg00630 and AtCg01060) or (ATIshikawa_CG10660 and ATIshikawa_CG10950 and ATIshikawa_1G12090 and ATIshikawa_1G17260 and ATIshikawa_1G37180 and ATIshikawa_1G38110 and ATIshikawa_1G51060 and ATIshikawa_2G20310 and ATIshikawa_2G45920 and ATIshikawa_3G25250 and ATIshikawa_4G20040 and ATIshikawa_5G62350 and AtCg00510 and AtCg00630 and AtCg01060) or (ATIshikawa_CG10530 and ATIshikawa_CG11060 and ATIshikawa_1G12090 and ATIshikawa_1G17260 and ATIshikawa_1G37180 and ATIshikawa_1G38110 and ATIshikawa_1G51060 and ATIshikawa_2G20310 and ATIshikawa_2G45920 and ATIshikawa_3G25250 and ATIshikawa_4G20040 and ATIshikawa_5G62350 and AtCg00510 and AtCg00630 and AtCg01060) or (ATIshikawa_CG10460 and ATIshikawa_CG11060 and ATIshikawa_1G12090 and ATIshikawa_1G17260 and ATIshikawa_1G37180 and ATIshikawa_1G38110 and ATIshikawa_1G51060 and ATIshikawa_2G20310 and ATIshikawa_2G45920 and ATIshikawa_3G25250 and ATIshikawa_4G20040 and ATIshikawa_5G62350 and AtCg00510 and AtCg00630 and AtCg01060) or (ATIshikawa_CG10670 and ATIshikawa_CG10810 and ATIshikawa_1G12090 and ATIshikawa_1G17260 and ATIshikawa_1G37180 and ATIshikawa_1G38110 and ATIshikawa_1G51060 and ATIshikawa_2G20310 and ATIshikawa_2G45920 and ATIshikawa_3G25250 and ATIshikawa_4G20040 and ATIshikawa_5G62350 and AtCg00510 and AtCg00630 and AtCg01060) or (ATIshikawa_CG10660 and ATIshikawa_CG10820 and ATIshikawa_1G12090 and ATIshikawa_1G17260 and ATIshikawa_1G37180 and ATIshikawa_1G38110 and ATIshikawa_1G51060 and ATIshikawa_2G20310 and ATIshikawa_2G45920 and ATIshikawa_3G25250 and ATIshikawa_4G20040 and ATIshikawa_5G62350 and AtCg00510 and AtCg00630 and AtCg01060) or (ATIshikawa_CG10530 and ATIshikawa_CG10950 and ATIshikawa_1G12090 and ATIshikawa_1G17260 and ATIshikawa_1G37180 and ATIshikawa_1G38110 and ATIshikawa_1G51060 and ATIshikawa_2G20310 and ATIshikawa_2G45920 and ATIshikawa_3G25250 and ATIshikawa_4G20040 and ATIshikawa_5G62350 and AtCg00510 and AtCg00630 and AtCg01060) or (ATIshikawa_CG10460 and ATIshikawa_CG10950 and ATIshikawa_1G12090 and ATIshikawa_1G17260 and ATIshikawa_1G37180 and ATIshikawa_1G38110 and ATIshikawa_1G51060 and ATIshikawa_2G20310 and ATIshikawa_2G45920 and ATIshikawa_3G25250 and ATIshikawa_4G20040 and ATIshikawa_5G62350 and AtCg00510 and AtCg00630 and AtCg01060) or (ATIshikawa_CG10320 and ATIshikawa_CG11060 and ATIshikawa_1G12090 and ATIshikawa_1G17260 and ATIshikawa_1G37180 and ATIshikawa_1G38110 and ATIshikawa_1G51060 and ATIshikawa_2G20310 and ATIshikawa_2G45920 and ATIshikawa_3G25250 and ATIshikawa_4G20040 and ATIshikawa_5G62350 and AtCg00510 and AtCg00630 and AtCg01060) or (ATIshikawa_CG10540 and ATIshikawa_CG10810 and ATIshikawa_1G12090 and ATIshikawa_1G17260 and ATIshikawa_1G37180 and ATIshikawa_1G38110 and ATIshikawa_1G51060 and ATIshikawa_2G20310 and ATIshikawa_2G45920 and ATIshikawa_3G25250 and ATIshikawa_4G20040 and ATIshikawa_5G62350 and AtCg00510 and AtCg00630 and AtCg01060) or (ATIshikawa_CG10530 and ATIshikawa_CG10820 and ATIshikawa_1G12090 and ATIshikawa_1G17260 and ATIshikawa_1G37180 and ATIshikawa_1G38110 and ATIshikawa_1G51060 and ATIshikawa_2G20310 and ATIshikawa_2G45920 and ATIshikawa_3G25250 and ATIshikawa_4G20040 and ATIshikawa_5G62350 and AtCg00510 and AtCg00630 and AtCg01060) or (ATIshikawa_CG10660 and ATIshikawa_CG10670 and ATIshikawa_1G12090 and ATIshikawa_1G17260 and ATIshikawa_1G37180 and ATIshikawa_1G38110 and ATIshikawa_1G51060 and ATIshikawa_2G20310 and ATIshikawa_2G45920 and ATIshikawa_3G25250 and ATIshikawa_4G20040 and ATIshikawa_5G62350 and AtCg00510 and AtCg00630 and AtCg01060) or (ATIshikawa_CG10470 and ATIshikawa_CG10810 and ATIshikawa_1G12090 and ATIshikawa_1G17260 and ATIshikawa_1G37180 and ATIshikawa_1G38110 and ATIshikawa_1G51060 and ATIshikawa_2G20310 and ATIshikawa_2G45920 and ATIshikawa_3G25250 and ATIshikawa_4G20040 and ATIshikawa_5G62350 and AtCg00510 and AtCg00630 and AtCg01060) or (ATIshikawa_CG10460 and ATIshikawa_CG10820 and ATIshikawa_1G12090 and ATIshikawa_1G17260 and ATIshikawa_1G37180 and ATIshikawa_1G38110 and ATIshikawa_1G51060 and ATIshikawa_2G20310 and ATIshikawa_2G45920 and ATIshikawa_3G25250 and ATIshikawa_4G20040 and ATIshikawa_5G62350 and AtCg00510 and AtCg00630 and AtCg01060) or (ATIshikawa_CG10320 and ATIshikawa_CG10950 and ATIshikawa_1G12090 and ATIshikawa_1G17260 and ATIshikawa_1G37180 and ATIshikawa_1G38110 and ATIshikawa_1G51060 and ATIshikawa_2G20310 and ATIshikawa_2G45920 and ATIshikawa_3G25250 and ATIshikawa_4G20040 and ATIshikawa_5G62350 and AtCg00510 and AtCg00630 and AtCg01060) or (ATIshikawa_CG10540 and ATIshikawa_CG10660 and ATIshikawa_1G12090 and ATIshikawa_1G17260 and ATIshikawa_1G37180 and ATIshikawa_1G38110 and ATIshikawa_1G51060 and ATIshikawa_2G20310 and ATIshikawa_2G45920 and ATIshikawa_3G25250 and ATIshikawa_4G20040 and ATIshikawa_5G62350 and AtCg00510 and AtCg00630 and AtCg01060) or (ATIshikawa_CG10530 and ATIshikawa_CG10670 and ATIshikawa_1G12090 and ATIshikawa_1G17260 and ATIshikawa_1G37180 and ATIshikawa_1G38110 and ATIshikawa_1G51060 and ATIshikawa_2G20310 and ATIshikawa_2G45920 and ATIshikawa_3G25250 and ATIshikawa_4G20040 and ATIshikawa_5G62350 and AtCg00510 and AtCg00630 and AtCg01060) or (ATIshikawa_CG10320 and ATIshikawa_CG10820 and ATIshikawa_1G12090 and ATIshikawa_1G17260 and ATIshikawa_1G37180 and ATIshikawa_1G38110 and ATIshikawa_1G51060 and ATIshikawa_2G20310 and ATIshikawa_2G45920 and ATIshikawa_3G25250 and ATIshikawa_4G20040 and ATIshikawa_5G62350 and AtCg00510 and AtCg00630 and AtCg01060) or (ATIshikawa_CG10470 and ATIshikawa_CG10660 and ATIshikawa_1G12090 and ATIshikawa_1G17260 and ATIshikawa_1G37180 and ATIshikawa_1G38110 and ATIshikawa_1G51060 and ATIshikawa_2G20310 and ATIshikawa_2G45920 and ATIshikawa_3G25250 and ATIshikawa_4G20040 and ATIshikawa_5G62350 and AtCg00510 and AtCg00630 and AtCg01060) or (ATIshikawa_CG10460 and ATIshikawa_CG10670 and ATIshikawa_1G12090 and ATIshikawa_1G17260 and ATIshikawa_1G37180 and ATIshikawa_1G38110 and ATIshikawa_1G51060 and ATIshikawa_2G20310 and ATIshikawa_2G45920 and ATIshikawa_3G25250 and ATIshikawa_4G20040 and ATIshikawa_5G62350 and AtCg00510 and AtCg00630 and AtCg01060) or (ATIshikawa_CG10320 and ATIshikawa_CG10810 and ATIshikawa_1G12090 and ATIshikawa_1G17260 and ATIshikawa_1G37180 and ATIshikawa_1G38110 and ATIshikawa_1G51060 and ATIshikawa_2G20310 and ATIshikawa_2G45920 and ATIshikawa_3G25250 and ATIshikawa_4G20040 and ATIshikawa_5G62350 and AtCg00510 and AtCg00630 and AtCg01060) or (ATIshikawa_CG10530 and ATIshikawa_CG10540 and ATIshikawa_1G12090 and ATIshikawa_1G17260 and ATIshikawa_1G37180 and ATIshikawa_1G38110 and ATIshikawa_1G51060 and ATIshikawa_2G20310 and ATIshikawa_2G45920 and ATIshikawa_3G25250 and ATIshikawa_4G20040 and ATIshikawa_5G62350 and AtCg00510 and AtCg00630 and AtCg01060) or (ATIshikawa_CG10470 and ATIshikawa_CG10530 and ATIshikawa_1G12090 and ATIshikawa_1G17260 and ATIshikawa_1G37180 and ATIshikawa_1G38110 and ATIshikawa_1G51060 and ATIshikawa_2G20310 and ATIshikawa_2G45920 and ATIshikawa_3G25250 and ATIshikawa_4G20040 and ATIshikawa_5G62350 and AtCg00510 and AtCg00630 and AtCg01060) or (ATIshikawa_CG10460 and ATIshikawa_CG10540 and ATIshikawa_1G12090 and ATIshikawa_1G17260 and ATIshikawa_1G37180 and ATIshikawa_1G38110 and ATIshikawa_1G51060 and ATIshikawa_2G20310 and ATIshikawa_2G45920 and ATIshikawa_3G25250 and ATIshikawa_4G20040 and ATIshikawa_5G62350 and AtCg00510 and AtCg00630 and AtCg01060) or (ATIshikawa_CG10320 and ATIshikawa_CG10670 and ATIshikawa_1G12090 and ATIshikawa_1G17260 and ATIshikawa_1G37180 and ATIshikawa_1G38110 and ATIshikawa_1G51060 and ATIshikawa_2G20310 and ATIshikawa_2G45920 and ATIshikawa_3G25250 and ATIshikawa_4G20040 and ATIshikawa_5G62350 and AtCg00510 and AtCg00630 and AtCg01060) or (ATIshikawa_CG10320 and ATIshikawa_CG10660 and ATIshikawa_1G12090 and ATIshikawa_1G17260 and ATIshikawa_1G37180 and ATIshikawa_1G38110 and ATIshikawa_1G51060 and ATIshikawa_2G20310 and ATIshikawa_2G45920 and ATIshikawa_3G25250 and ATIshikawa_4G20040 and ATIshikawa_5G62350 and AtCg00510 and AtCg00630 and AtCg01060) or (ATIshikawa_CG10460 and ATIshikawa_CG10470 and ATIshikawa_1G12090 and ATIshikawa_1G17260 and ATIshikawa_1G37180 and ATIshikawa_1G38110 and ATIshikawa_1G51060 and ATIshikawa_2G20310 and ATIshikawa_2G45920 and ATIshikawa_3G25250 and ATIshikawa_4G20040 and ATIshikawa_5G62350 and AtCg00510 and AtCg00630 and AtCg01060) or (ATIshikawa_CG10320 and ATIshikawa_CG10540 and ATIshikawa_1G12090 and ATIshikawa_1G17260 and ATIshikawa_1G37180 and ATIshikawa_1G38110 and ATIshikawa_1G51060 and ATIshikawa_2G20310 and ATIshikawa_2G45920 and ATIshikawa_3G25250 and ATIshikawa_4G20040 and ATIshikawa_5G62350 and AtCg00510 and AtCg00630 and AtCg01060) or (ATIshikawa_CG10320 and ATIshikawa_CG10530 and ATIshikawa_1G12090 and ATIshikawa_1G17260 and ATIshikawa_1G37180 and ATIshikawa_1G38110 and ATIshikawa_1G51060 and ATIshikawa_2G20310 and ATIshikawa_2G45920 and ATIshikawa_3G25250 and ATIshikawa_4G20040 and ATIshikawa_5G62350 and AtCg00510 and AtCg00630 and AtCg01060) or (ATIshikawa_CG10320 and ATIshikawa_CG10470 and ATIshikawa_1G12090 and ATIshikawa_1G17260 and ATIshikawa_1G37180 and ATIshikawa_1G38110 and ATIshikawa_1G51060 and ATIshikawa_2G20310 and ATIshikawa_2G45920 and ATIshikawa_3G25250 and ATIshikawa_4G20040 and ATIshikawa_5G62350 and AtCg00510 and AtCg00630 and AtCg01060) or (ATIshikawa_CG10320 and ATIshikawa_CG10460 and ATIshikawa_1G12090 and ATIshikawa_1G17260 and ATIshikawa_1G37180 and ATIshikawa_1G38110 and ATIshikawa_1G51060 and ATIshikawa_2G20310 and ATIshikawa_2G45920 and ATIshikawa_3G25250 and ATIshikawa_4G20040 and ATIshikawa_5G62350 and AtCg00510 and AtCg00630 and AtCg01060) or (ATIshikawa_CG10810 and ATIshikawa_CG11060 and ATIshikawa_1G12090 and ATIshikawa_1G17260 and ATIshikawa_1G37180 and ATIshikawa_1G38110 and ATIshikawa_1G47890 and ATIshikawa_1G51060 and ATIshikawa_2G20310 and ATIshikawa_2G45920 and ATIshikawa_4G20040 and ATIshikawa_5G62350 and AtCg00510 and AtCg00630 and AtCg01060) or (ATIshikawa_CG10810 and ATIshikawa_CG10950 and ATIshikawa_1G12090 and ATIshikawa_1G17260 and ATIshikawa_1G37180 and ATIshikawa_1G38110 and ATIshikawa_1G47890 and ATIshikawa_1G51060 and ATIshikawa_2G20310 and ATIshikawa_2G45920 and ATIshikawa_4G20040 and ATIshikawa_5G62350 and AtCg00510 and AtCg00630 and AtCg01060) or (ATIshikawa_CG10660 and ATIshikawa_CG11060 and ATIshikawa_1G12090 and ATIshikawa_1G17260 and ATIshikawa_1G37180 and ATIshikawa_1G38110 and ATIshikawa_1G47890 and ATIshikawa_1G51060 and ATIshikawa_2G20310 and ATIshikawa_2G45920 and ATIshikawa_4G20040 and ATIshikawa_5G62350 and AtCg00510 and AtCg00630 and AtCg01060) or (ATIshikawa_CG10810 and ATIshikawa_CG10820 and ATIshikawa_1G12090 and ATIshikawa_1G17260 and ATIshikawa_1G37180 and ATIshikawa_1G38110 and ATIshikawa_1G47890 and ATIshikawa_1G51060 and ATIshikawa_2G20310 and ATIshikawa_2G45920 and ATIshikawa_4G20040 and ATIshikawa_5G62350 and AtCg00510 and AtCg00630 and AtCg01060) or (ATIshikawa_CG10660 and ATIshikawa_CG10950 and ATIshikawa_1G12090 and ATIshikawa_1G17260 and ATIshikawa_1G37180 and ATIshikawa_1G38110 and ATIshikawa_1G47890 and ATIshikawa_1G51060 and ATIshikawa_2G20310 and ATIshikawa_2G45920 and ATIshikawa_4G20040 and ATIshikawa_5G62350 and AtCg00510 and AtCg00630 and AtCg01060) or (ATIshikawa_CG10530 and ATIshikawa_CG11060 and ATIshikawa_1G12090 and ATIshikawa_1G17260 and ATIshikawa_1G37180 and ATIshikawa_1G38110 and ATIshikawa_1G47890 and ATIshikawa_1G51060 and ATIshikawa_2G20310 and ATIshikawa_2G45920 and ATIshikawa_4G20040 and ATIshikawa_5G62350 and AtCg00510 and AtCg00630 and AtCg01060) or (ATIshikawa_CG10460 and ATIshikawa_CG11060 and ATIshikawa_1G12090 and ATIshikawa_1G17260 and ATIshikawa_1G37180 and ATIshikawa_1G38110 and ATIshikawa_1G47890 and ATIshikawa_1G51060 and ATIshikawa_2G20310 and ATIshikawa_2G45920 and ATIshikawa_4G20040 and ATIshikawa_5G62350 and AtCg00510 and AtCg00630 and AtCg01060) or (ATIshikawa_CG10670 and ATIshikawa_CG10810 and ATIshikawa_1G12090 and ATIshikawa_1G17260 and ATIshikawa_1G37180 and ATIshikawa_1G38110 and ATIshikawa_1G47890 and ATIshikawa_1G51060 and ATIshikawa_2G20310 and ATIshikawa_2G45920 and ATIshikawa_4G20040 and ATIshikawa_5G62350 and AtCg00510 and AtCg00630 and AtCg01060) or (ATIshikawa_CG10660 and ATIshikawa_CG10820 and ATIshikawa_1G12090 and ATIshikawa_1G17260 and ATIshikawa_1G37180 and ATIshikawa_1G38110 and ATIshikawa_1G47890 and ATIshikawa_1G51060 and ATIshikawa_2G20310 and ATIshikawa_2G45920 and ATIshikawa_4G20040 and ATIshikawa_5G62350 and AtCg00510 and AtCg00630 and AtCg01060) or (ATIshikawa_CG10530 and ATIshikawa_CG10950 and ATIshikawa_1G12090 and ATIshikawa_1G17260 and ATIshikawa_1G37180 and ATIshikawa_1G38110 and ATIshikawa_1G47890 and ATIshikawa_1G51060 and ATIshikawa_2G20310 and ATIshikawa_2G45920 and ATIshikawa_4G20040 and ATIshikawa_5G62350 and AtCg00510 and AtCg00630 and AtCg01060) or (ATIshikawa_CG10460 and ATIshikawa_CG10950 and ATIshikawa_1G12090 and ATIshikawa_1G17260 and ATIshikawa_1G37180 and ATIshikawa_1G38110 and ATIshikawa_1G47890 and ATIshikawa_1G51060 and ATIshikawa_2G20310 and ATIshikawa_2G45920 and ATIshikawa_4G20040 and ATIshikawa_5G62350 and AtCg00510 and AtCg00630 and AtCg01060) or (ATIshikawa_CG10320 and ATIshikawa_CG11060 and ATIshikawa_1G12090 and ATIshikawa_1G17260 and ATIshikawa_1G37180 and ATIshikawa_1G38110 and ATIshikawa_1G47890 and ATIshikawa_1G51060 and ATIshikawa_2G20310 and ATIshikawa_2G45920 and ATIshikawa_4G20040 and ATIshikawa_5G62350 and AtCg00510 and AtCg00630 and AtCg01060) or (ATIshikawa_CG10540 and ATIshikawa_CG10810 and ATIshikawa_1G12090 and ATIshikawa_1G17260 and ATIshikawa_1G37180 and ATIshikawa_1G38110 and ATIshikawa_1G47890 and ATIshikawa_1G51060 and ATIshikawa_2G20310 and ATIshikawa_2G45920 and ATIshikawa_4G20040 and ATIshikawa_5G62350 and AtCg00510 and AtCg00630 and AtCg01060) or (ATIshikawa_CG10530 and ATIshikawa_CG10820 and ATIshikawa_1G12090 and ATIshikawa_1G17260 and ATIshikawa_1G37180 and ATIshikawa_1G38110 and ATIshikawa_1G47890 and ATIshikawa_1G51060 and ATIshikawa_2G20310 and ATIshikawa_2G45920 and ATIshikawa_4G20040 and ATIshikawa_5G62350 and AtCg00510 and AtCg00630 and AtCg01060) or (ATIshikawa_CG10660 and ATIshikawa_CG10670 and ATIshikawa_1G12090 and ATIshikawa_1G17260 and ATIshikawa_1G37180 and ATIshikawa_1G38110 and ATIshikawa_1G47890 and ATIshikawa_1G51060 and ATIshikawa_2G20310 and ATIshikawa_2G45920 and ATIshikawa_4G20040 and ATIshikawa_5G62350 and AtCg00510 and AtCg00630 and AtCg01060) or (ATIshikawa_CG10470 and ATIshikawa_CG10810 and ATIshikawa_1G12090 and ATIshikawa_1G17260 and ATIshikawa_1G37180 and ATIshikawa_1G38110 and ATIshikawa_1G47890 and ATIshikawa_1G51060 and ATIshikawa_2G20310 and ATIshikawa_2G45920 and ATIshikawa_4G20040 and ATIshikawa_5G62350 and AtCg00510 and AtCg00630 and AtCg01060) or (ATIshikawa_CG10460 and ATIshikawa_CG10820 and ATIshikawa_1G12090 and ATIshikawa_1G17260 and ATIshikawa_1G37180 and ATIshikawa_1G38110 and ATIshikawa_1G47890 and ATIshikawa_1G51060 and ATIshikawa_2G20310 and ATIshikawa_2G45920 and ATIshikawa_4G20040 and ATIshikawa_5G62350 and AtCg00510 and AtCg00630 and AtCg01060) or (ATIshikawa_CG10320 and ATIshikawa_CG10950 and ATIshikawa_1G12090 and ATIshikawa_1G17260 and ATIshikawa_1G37180 and ATIshikawa_1G38110 and ATIshikawa_1G47890 and ATIshikawa_1G51060 and ATIshikawa_2G20310 and ATIshikawa_2G45920 and ATIshikawa_4G20040 and ATIshikawa_5G62350 and AtCg00510 and AtCg00630 and AtCg01060) or (ATIshikawa_CG10540 and ATIshikawa_CG10660 and ATIshikawa_1G12090 and ATIshikawa_1G17260 and ATIshikawa_1G37180 and ATIshikawa_1G38110 and ATIshikawa_1G47890 and ATIshikawa_1G51060 and ATIshikawa_2G20310 and ATIshikawa_2G45920 and ATIshikawa_4G20040 and ATIshikawa_5G62350 and AtCg00510 and AtCg00630 and AtCg01060) or (ATIshikawa_CG10530 and ATIshikawa_CG10670 and ATIshikawa_1G12090 and ATIshikawa_1G17260 and ATIshikawa_1G37180 and ATIshikawa_1G38110 and ATIshikawa_1G47890 and ATIshikawa_1G51060 and ATIshikawa_2G20310 and ATIshikawa_2G45920 and ATIshikawa_4G20040 and ATIshikawa_5G62350 and AtCg00510 and AtCg00630 and AtCg01060) or (ATIshikawa_CG10320 and ATIshikawa_CG10820 and ATIshikawa_1G12090 and ATIshikawa_1G17260 and ATIshikawa_1G37180 and ATIshikawa_1G38110 and ATIshikawa_1G47890 and ATIshikawa_1G51060 and ATIshikawa_2G20310 and ATIshikawa_2G45920 and ATIshikawa_4G20040 and ATIshikawa_5G62350 and AtCg00510 and AtCg00630 and AtCg01060) or (ATIshikawa_CG10470 and ATIshikawa_CG10660 and ATIshikawa_1G12090 and ATIshikawa_1G17260 and ATIshikawa_1G37180 and ATIshikawa_1G38110 and ATIshikawa_1G47890 and ATIshikawa_1G51060 and ATIshikawa_2G20310 and ATIshikawa_2G45920 and ATIshikawa_4G20040 and ATIshikawa_5G62350 and AtCg00510 and AtCg00630 and AtCg01060) or (ATIshikawa_CG10460 and ATIshikawa_CG10670 and ATIshikawa_1G12090 and ATIshikawa_1G17260 and ATIshikawa_1G37180 and ATIshikawa_1G38110 and ATIshikawa_1G47890 and ATIshikawa_1G51060 and ATIshikawa_2G20310 and ATIshikawa_2G45920 and ATIshikawa_4G20040 and ATIshikawa_5G62350 and AtCg00510 and AtCg00630 and AtCg01060) or (ATIshikawa_CG10320 and ATIshikawa_CG10810 and ATIshikawa_1G12090 and ATIshikawa_1G17260 and ATIshikawa_1G37180 and ATIshikawa_1G38110 and ATIshikawa_1G47890 and ATIshikawa_1G51060 and ATIshikawa_2G20310 and ATIshikawa_2G45920 and ATIshikawa_4G20040 and ATIshikawa_5G62350 and AtCg00510 and AtCg00630 and AtCg01060) or (ATIshikawa_CG10530 and ATIshikawa_CG10540 and ATIshikawa_1G12090 and ATIshikawa_1G17260 and ATIshikawa_1G37180 and ATIshikawa_1G38110 and ATIshikawa_1G47890 and ATIshikawa_1G51060 and ATIshikawa_2G20310 and ATIshikawa_2G45920 and ATIshikawa_4G20040 and ATIshikawa_5G62350 and AtCg00510 and AtCg00630 and AtCg01060) or (ATIshikawa_CG10470 and ATIshikawa_CG10530 and ATIshikawa_1G12090 and ATIshikawa_1G17260 and ATIshikawa_1G37180 and ATIshikawa_1G38110 and ATIshikawa_1G47890 and ATIshikawa_1G51060 and ATIshikawa_2G20310 and ATIshikawa_2G45920 and ATIshikawa_4G20040 and ATIshikawa_5G62350 and AtCg00510 and AtCg00630 and AtCg01060) or (ATIshikawa_CG10460 and ATIshikawa_CG10540 and ATIshikawa_1G12090 and ATIshikawa_1G17260 and ATIshikawa_1G37180 and ATIshikawa_1G38110 and ATIshikawa_1G47890 and ATIshikawa_1G51060 and ATIshikawa_2G20310 and ATIshikawa_2G45920 and ATIshikawa_4G20040 and ATIshikawa_5G62350 and AtCg00510 and AtCg00630 and AtCg01060) or (ATIshikawa_CG10320 and ATIshikawa_CG10670 and ATIshikawa_1G12090 and ATIshikawa_1G17260 and ATIshikawa_1G37180 and ATIshikawa_1G38110 and ATIshikawa_1G47890 and ATIshikawa_1G51060 and ATIshikawa_2G20310 and ATIshikawa_2G45920 and ATIshikawa_4G20040 and ATIshikawa_5G62350 and AtCg00510 and AtCg00630 and AtCg01060) or (ATIshikawa_CG10320 and ATIshikawa_CG10660 and ATIshikawa_1G12090 and ATIshikawa_1G17260 and ATIshikawa_1G37180 and ATIshikawa_1G38110 and ATIshikawa_1G47890 and ATIshikawa_1G51060 and ATIshikawa_2G20310 and ATIshikawa_2G45920 and ATIshikawa_4G20040 and ATIshikawa_5G62350 and AtCg00510 and AtCg00630 and AtCg01060) or (ATIshikawa_CG10460 and ATIshikawa_CG10470 and ATIshikawa_1G12090 and ATIshikawa_1G17260 and ATIshikawa_1G37180 and ATIshikawa_1G38110 and ATIshikawa_1G47890 and ATIshikawa_1G51060 and ATIshikawa_2G20310 and ATIshikawa_2G45920 and ATIshikawa_4G20040 and ATIshikawa_5G62350 and AtCg00510 and AtCg00630 and AtCg01060) or (ATIshikawa_CG10320 and ATIshikawa_CG10540 and ATIshikawa_1G12090 and ATIshikawa_1G17260 and ATIshikawa_1G37180 and ATIshikawa_1G38110 and ATIshikawa_1G47890 and ATIshikawa_1G51060 and ATIshikawa_2G20310 and ATIshikawa_2G45920 and ATIshikawa_4G20040 and ATIshikawa_5G62350 and AtCg00510 and AtCg00630 and AtCg01060) or (ATIshikawa_CG10320 and ATIshikawa_CG10530 and ATIshikawa_1G12090 and ATIshikawa_1G17260 and ATIshikawa_1G37180 and ATIshikawa_1G38110 and ATIshikawa_1G47890 and ATIshikawa_1G51060 and ATIshikawa_2G20310 and ATIshikawa_2G45920 and ATIshikawa_4G20040 and ATIshikawa_5G62350 and AtCg00510 and AtCg00630 and AtCg01060) or (ATIshikawa_CG10320 and ATIshikawa_CG10470 and ATIshikawa_1G12090 and ATIshikawa_1G17260 and ATIshikawa_1G37180 and ATIshikawa_1G38110 and ATIshikawa_1G47890 and ATIshikawa_1G51060 and ATIshikawa_2G20310 and ATIshikawa_2G45920 and ATIshikawa_4G20040 and ATIshikawa_5G62350 and AtCg00510 and AtCg00630 and AtCg01060) or (ATIshikawa_CG10320 and ATIshikawa_CG10460 and ATIshikawa_1G12090 and ATIshikawa_1G17260 and ATIshikawa_1G37180 and ATIshikawa_1G38110 and ATIshikawa_1G47890 and ATIshikawa_1G51060 and ATIshikawa_2G20310 and ATIshikawa_2G45920 and ATIshikawa_4G20040 and ATIshikawa_5G62350 and AtCg00510 and AtCg00630 and AtCg01060) or (ATIshikawa_CG10320 and ATIshikawa_1G17260 and ATIshikawa_1G37180 and ATIshikawa_1G38110 and ATIshikawa_1G51060 and ATIshikawa_2G45920 and ATIshikawa_3G25250 and ATIshikawa_4G13100 and ATIshikawa_4G20040 and ATIshikawa_4G36410 and ATIshikawa_5G62350 and AtCg00510 and AtCg00630 and AtCg01060) or (ATIshikawa_CG10320 and ATIshikawa_1G17260 and ATIshikawa_1G37180 and ATIshikawa_1G38110 and ATIshikawa_1G47890 and ATIshikawa_1G51060 and ATIshikawa_2G45920 and ATIshikawa_4G13100 and ATIshikawa_4G20040 and ATIshikawa_4G36410 and ATIshikawa_5G62350 and AtCg00510 and AtCg00630 and AtCg01060) or (ATIshikawa_CG10320 and ATIshikawa_1G17260 and ATIshikawa_1G37180 and ATIshikawa_1G38110 and ATIshikawa_1G51060 and ATIshikawa_2G20310 and ATIshikawa_2G45920 and ATIshikawa_3G25250 and ATIshikawa_4G13100 and ATIshikawa_4G20040 and ATIshikawa_5G62350 and AtCg00510 and AtCg00630 and AtCg01060) or (ATIshikawa_CG10320 and ATIshikawa_1G12090 and ATIshikawa_1G17260 and ATIshikawa_1G37180 and ATIshikawa_1G38110 and ATIshikawa_1G51060 and ATIshikawa_2G45920 and ATIshikawa_3G25250 and ATIshikawa_4G20040 and ATIshikawa_4G36410 and ATIshikawa_5G62350 and AtCg00510 and AtCg00630 and AtCg01060) or (ATIshikawa_CG10320 and ATIshikawa_1G17260 and ATIshikawa_1G37180 and ATIshikawa_1G38110 and ATIshikawa_1G47890 and ATIshikawa_1G51060 and ATIshikawa_2G20310 and ATIshikawa_2G45920 and ATIshikawa_4G13100 and ATIshikawa_4G20040 and ATIshikawa_5G62350 and AtCg00510 and AtCg00630 and AtCg01060) or (ATIshikawa_CG10320 and ATIshikawa_1G12090 and ATIshikawa_1G17260 and ATIshikawa_1G37180 and ATIshikawa_1G38110 and ATIshikawa_1G47890 and ATIshikawa_1G51060 and ATIshikawa_2G45920 and ATIshikawa_4G20040 and ATIshikawa_4G36410 and ATIshikawa_5G62350 and AtCg00510 and AtCg00630 and AtCg01060) or (ATIshikawa_CG10320 and ATIshikawa_1G12090 and ATIshikawa_1G17260 and ATIshikawa_1G37180 and ATIshikawa_1G38110 and ATIshikawa_1G51060 and ATIshikawa_2G20310 and ATIshikawa_2G45920 and ATIshikawa_3G25250 and ATIshikawa_4G20040 and ATIshikawa_5G62350 and AtCg00510 and AtCg00630 and AtCg01060) or (ATIshikawa_CG10320 and ATIshikawa_1G12090 and ATIshikawa_1G17260 and ATIshikawa_1G37180 and ATIshikawa_1G38110 and ATIshikawa_1G47890 and ATIshikawa_1G51060 and ATIshikawa_2G20310 and ATIshikawa_2G45920 and ATIshikawa_4G20040 and ATIshikawa_5G62350 and AtCg00510 and AtCg00630 and AtCg01060) or (ATIshikawa_CG10810 and ATIshikawa_CG11060 and ATIshikawa_1G17260 and ATIshikawa_1G37180 and ATIshikawa_1G38110 and ATIshikawa_1G51060 and ATIshikawa_2G45920 and ATIshikawa_3G25250 and ATIshikawa_4G13100 and ATIshikawa_4G20040 and ATIshikawa_4G36410 and ATIshikawa_5G62350 and AtCg00510 and AtCg00630 and AtCg01060)

6. Ferredoxin:NADP+ oxidoreductase (R01195), EC 1.18.1.2
   NADP+ + H+, proton + 2 Reduced ferredoxin <=> NADPH + 2 Oxidized ferredoxin  (chloroplast)
   Genes: ATIshikawa_1G28570 and ATIshikawa_5G64630

7. ferredoxin---quinone oxidoreductase (H+-translocating); NDH-1L complex; 7.1.1.10 (NDH_h), EC 7.1.1.-
   6 H+, proton [chloroplast] + 2 Reduced ferredoxin [chloroplast] + Plastoquinone-9 [chloroplast] => 2 Oxidized ferredoxin [chloroplast] + Plastoquinol-9 [chloroplast] + 4 H+, proton [thylakoidLumen]
   Genes: ATIshikawa_5G56730 or ATIshikawa_5G42830 or ATIshikawa_5G20880 or ATIshikawa_4G47140 or ATIshikawa_4G45420 or ATIshikawa_3G25370 or ATIshikawa_3G10520 or ATIshikawa_2G38630 or ATIshikawa_1G67160 or ATIshikawa_1G63320 or ATIshikawa_1G27430 or ATIshikawa_1G24880 or ATIshikawa_1G23030 or ATIshikawa_CG11640 or ATIshikawa_CG11090 or ATIshikawa_CG11080 or ATIshikawa_CG11070 or ATIshikawa_CG10980 or ATIshikawa_CG10970 or ATIshikawa_CG10960 or ATIshikawa_CG10860 or ATIshikawa_CG10850 or ATIshikawa_CG10840 or ATIshikawa_CG10710 or ATIshikawa_CG10700 or ATIshikawa_CG10690 or ATIshikawa_CG10580 or ATIshikawa_CG10570 or ATIshikawa_CG10560 or ATIshikawa_CG10500 or ATIshikawa_CG10490 or ATIshikawa_CG10340 or ATIshikawa_CG10330 or ATIshikawa_CG11650
   Note: 10.7554/eLife.49305